SRR22360832_bin.9 (ParkinsonLab/Chicken_microbiome): Pantothenate and CoA biosynthesis
Organism: an organism or community that the file does not name
5 reactions.
The model file names no subsystems; reactions are grouped by the subsystem or pathway that their identifiers have in BiGG, VMH, KEGG or MetaCyc, so a group may be only a fragment of its pathway.

1. N-[(R)-4'-Phosphopantothenoyl]-L-cysteine carboxy-lyase, EC 4.1.1.36
   H+ + (R)-4'-Phosphopantothenoyl-L-cysteine => CO2 + Phosphopantetheine  (cytosol)
   KEGG R03269; MetaNetX MNXR103098

2. ATP:pantetheine-4'-phosphate adenylyltransferase, EC 2.7.7.3
   ATP + Phosphopantetheine <=> PPi + Dephospho-CoA  (cytosol)
   KEGG R03035; MetaNetX MNXR95892

3. ATP:dephospho-CoA 3'-phosphotransferase, EC 2.7.1.24
   ATP + Dephospho-CoA => H+ + ADP + CoA  (cytosol)
   KEGG R00130; MetaNetX MNXR97762

4. CoA:apo-[acyl-carrier-protein] pantetheinephosphotransferase, EC 2.7.8.7
   CoA + apo-ACP <=> H+ + Adenosine 3-5-bisphosphate + ACP  (cytosol)

5. ATP:pantothenate 4'-phosphotransferase, EC 2.7.1.33
   ATP + PAN => H+ + ADP + 4-phosphopantothenate  (cytosol)
   KEGG R03018; MetaNetX MNXR103050